Path2Models BMID000000140476: Biosynthesis of ansamycins
Organism: Shigella sonnei 53G
1 reaction and 2 genes.
The model assigns no subsystems; reactions are grouped by the KEGG pathway of their KEGG reaction, so a group may be only a fragment of its pathway. Arrows are two-way because the pipeline did not curate directions.

1. sedoheptulose-7-phosphate:D-glyceraldehyde-3-phosphate glycolaldehydetransferase (MNXR60191_i), EC 2.2.1.-, 2.2.1.1
   sedoheptulose 7-phosphate(2-) + 1-deoxy-1-imino-D-erythrose 4-phosphate ⇌ 3-amino-3-deoxy-D-fructose 6-phosphate + D-ribose 5-phosphate  (intracellular)
   Genes: SSON53_14810 or SSON53_17995

Genes: SSON53_14810, SSON53_17995